One subsystem of P_distasonis (behzadk/ParaGEM), a genome-scale metabolic model of an organism or community that the file does not name: 17 reactions and 31 genes.
The model file names no subsystems; reactions are grouped by the subsystem or pathway that their identifiers have in BiGG, VMH, KEGG or MetaCyc, so a group may be only a fragment of its pathway.

reaction | equation | compartment | EC | gene rule | PMID
Alcohol dehydrogenase (ethanol, NADP) | Ethanol + NADP+ <-> Acetaldehyde + H+ + NADPH | cytosol | 1.1.1.1, 1.1.1.184, 1.1.1.2 | ABR43901_1 | -
Enolase | D-Glycerate 2-phosphate <-> H2O + Phosphoenolpyruvate | cytosol | 4.2.1.11 | ABR44076_1 or ABR45097_1 | -
Pyruvate kinase | ADP + H+ + Phosphoenolpyruvate -> ATP + Pyruvate | cytosol | 2.7.1.40 | ABR45007_1 | -
Glycine-cleavage complex | NAD+ + Dihydrolipolprotein -> H+ + NADH + Lipoylprotein | cytosol | 1.8.1.4 | ABR42421_1 or ABR42461_1 or ABR44759_1 | -
Hexokinase (D-glucose:ATP) | ATP + D-Glucose -> ADP + D-Glucose 6-phosphate + H+ | cytosol | 2.7.1.2 | ABR43011_1 or ABR43598_1 or ABR44586_1 or ABR45287_1 | -
Glucose-6-phosphate isomerase | D-Glucose 6-phosphate <-> D-Fructose 6-phosphate | cytosol | 5.3.1.9 | ABR41938_1 | -
Phosphofructokinase | ATP + D-Fructose 6-phosphate -> ADP + D-Fructose 1,6-bisphosphate + H+ | cytosol | 2.7.1.11 | ABR44543_1 or ABR45428_1 | -
Fructose-bisphosphate aldolase | D-Fructose 1,6-bisphosphate <-> Dihydroxyacetone phosphate + Glyceraldehyde 3-phosphate | cytosol | 4.1.2.13 | ABR42407_1 or ABR43236_1 or ABR43679_1 | -
Triose-phosphate isomerase | Dihydroxyacetone phosphate <-> Glyceraldehyde 3-phosphate | cytosol | 5.3.1.1 | ABR42446_1 or ABR44414_1 | - Closed in the default model.
Glyceraldehyde-3-phosphate dehydrogenase | Glyceraldehyde 3-phosphate + NAD+ + Phosphate <-> 3-Phospho-D-glyceroyl phosphate + H+ + NADH | cytosol | 1.2.1.59 | ABR42072_1 | -
Phosphoglycerate kinase | 3-Phospho-D-glycerate + ATP <-> 3-Phospho-D-glyceroyl phosphate + ADP | cytosol | 2.7.2.3 | ABR42446_1 | -
Fructose-bisphosphatase | D-Fructose 1,6-bisphosphate + H2O -> D-Fructose 6-phosphate + Phosphate | cytosol | 3.1.3.11 | ABR45366_1 | -
Phosphofructokinase (ppi-dependent | D-Fructose 6-phosphate + Diphosphate -> D-Fructose 1,6-bisphosphate + H+ + Phosphate | cytosol | 2.7.1.90 | ABR43274_1 | -
Phosphoglycerate mutase | D-Glycerate 2-phosphate <-> 3-Phospho-D-glycerate | cytosol | 5.4.2.12 | ABR42045_1 or ABR42372_1 or ABR43559_1 or ABR44348_1 or ABR44375_1 | -
Glycogen phosphorylase | Glycogen + Phosphate -> D-Glucose 1-phosphate | cytosol | - | ABR41995_1 or ABR43740_1 | -
Glucose-1-phosphate adenylyltransferase | ATP + D-Glucose 1-phosphate + H+ -> ADPglucose + Diphosphate | cytosol | 2.7.7.27 | - | -
Glycogen synthase (ADPGlc) | ADPglucose -> ADP + Glycogen + H+ | cytosol | 2.4.1.21 | ABR41999_1 or ABR43579_1 | -

Genes: ABR43901_1, ABR44076_1, ABR45097_1, ABR42407_1, ABR43236_1, ABR43679_1, ABR45366_1, ABR42072_1, ABR42421_1, ABR42461_1, ABR44759_1, ABR41995_1, ABR43740_1, ABR41999_1, ABR43579_1, ABR43011_1, ABR43598_1, ABR44586_1, ABR45287_1, ABR44543_1, ABR45428_1, ABR43274_1, ABR41938_1, ABR42446_1, ABR42045_1, ABR42372_1, ABR43559_1, ABR44348_1, ABR44375_1, ABR45007_1, ABR44414_1

Subsystem: Glycolysis / Gluconeogenesis